# Cardiolipin Biosynthesis CL(22:5(7Z,10Z,13Z,16Z,19Z)/20:5(5Z,8Z,11Z,14Z,17Z)/18:4(6Z,9Z,12Z,15Z)/14:0) (SMP0252535)

Organism: Homo sapiens
Category: Metabolite Pathway / Metabolic

## Description
Cardiolipin (CL) is an important component of the inner mitochondrial membrane where it constitutes about 20% of the total lipid composition. It is essential for the optimal function of numerous enzymes that are involved in mitochondrial energy metabolism (Wikipedia). Cardiolipin biosynthesis occurs mainly in the mitochondria, but there also exists an alternative synthesis route for CDP-diacylglycerol that takes place in the endoplasmic reticulum. This second route may supplement this pathway. All membrane-localized enzymes are coloured dark green in the image. First, dihydroxyacetone phosphate (or glycerone phosphate) from glycolysis is used by the cytosolic enzyme glycerol-3-phosphate dehydrogenase [NAD(+)] to synthesize sn-glycerol 3-phosphate. Second, the mitochondrial outer membrane enzyme glycerol-3-phosphate acyltransferase esterifies an acyl-group to the sn-1 position of sn-glycerol 3-phosphate to form 1-acyl-sn-glycerol 3-phosphate (lysophosphatidic acid or LPA). Third, the enzyme 1-acyl-sn-glycerol-3-phosphate acyltransferase converts LPA into phosphatidic acid (PA or 1,2-diacyl-sn-glycerol 3-phosphate) by esterifying an acyl-group to the sn-2 position of the glycerol backbone. PA is then transferred to the inner mitochondrial membrane to continue cardiolipin synthesis. Fourth, magnesium-dependent phosphatidate cytidylyltransferase catalyzes the conversion of PA into CDP-diacylglycerol. Fifth, CDP-diacylglycerol--glycerol-3-phosphate 3-phosphatidyltransferase synthesizes phosphatidylglycerophosphate (PGP). Sixth, phosphatidylglycerophosphatase and protein-tyrosine phosphatase dephosphorylates PGP to form phosphatidylglycerol (PG). Last, cardiolipin synthase catalyzes the synthesis of cardiolipin by transferring a phosphatidyl group from a second CDP-diacylglycerol to PG. It requires a divalent metal cation cofactor.

## Reactions among these elements
1. Dihydroxyacetone phosphate + NADH => Glycerol 3-phosphate + NAD; enzyme: Glycerol-3-phosphate dehydrogenase [NAD(+)], cytoplasmic (GPD1)
2. Clupanodonoyl-CoA + Glycerol 3-phosphate => Coenzyme A + LysoPA(22:5(7Z,10Z,13Z,16Z,19Z)/0:0); enzyme: Glycerol-3-phosphate acyltransferase (GPAM)

## Proteins
Glycerol-3-phosphate dehydrogenase [NAD(+)], cytoplasmic (GPD1, P21695); 1-Acyl-sn-glycerol-3-phosphate acyltransferase epsilon (AGPAT5, Q9NUQ2); Phosphatidate cytidylyltransferase 2 (CDS2, O95674); CDP-diacylglycerol--glycerol-3-phosphate 3-phosphatidyltransferase, mitochondrial (PGS1, Q32NB8); Phosphatidylglycerophosphatase and protein-tyrosine phosphatase 1 (PTPMT1, Q8WUK0); Cardiolipin synthase (CRLS1, Q9UJA2); Glycerol-3-phosphate acyltransferase

## Genes in the diagram
GPAM

## Metabolites
Clupanodonoyl-CoA; Coenzyme A; Cytidine monophosphate; Cytidine triphosphate; Dihydroxyacetone phosphate; Eicosapentaenoyl-CoA; Glycerol 3-phosphate; Hydrogen Ion; LysoPA(22:5(7Z,10Z,13Z,16Z,19Z)/0:0); NAD; NADH; PA(22:5(7Z,10Z,13Z,16Z,19Z)/20:5(5Z,8Z,11Z,14Z,17Z)); PG(16:0/16:0); Phosphate; Pyrophosphate; Water

## References
PMID 16678169, PMID 21173190, PMID 22409430, PMID 18238778, PMID 16460752, PMID 24549054, PMID 7772607, PMID 14702039, PMID 17974005